Mada85 (Talon-Jost/SynCom): linoleate biosynthesis II (animals)
Organism: an organism or community that the file does not name
33 reactions and 5 genes.

1. Butanoate:CoA ligase (AMP-forming) (rxn00873_c0), EC 6.2.1.2, 6.2.1.3
   ATP + CoA + Butyrate → PPi + H+ + AMP + Butyryl-CoA  (cytosol)
   Genes: gnl_DSMZ_unitig_0_quiver_consensus_1211454_1209952 or gnl_DSMZ_unitig_0_quiver_consensus_3286483_3284906 or gnl_DSMZ_unitig_0_quiver_consensus_3289985_3288405 or gnl_DSMZ_unitig_0_quiver_consensus_516706_518142 or gnl_DSMZ_unitig_0_quiver_consensus_912892_911357
   KEGG R01176; MetaNetX MNXR106852

2. Palmitate:CoA ligase (AMP-forming) (rxn00947_c0), EC 6.2.1.2, 6.2.1.3
   ATP + CoA + Palmitate → PPi + H+ + AMP + Palmitoyl-CoA  (cytosol)
   Genes: gnl_DSMZ_unitig_0_quiver_consensus_1211454_1209952 or gnl_DSMZ_unitig_0_quiver_consensus_3286483_3284906 or gnl_DSMZ_unitig_0_quiver_consensus_3289985_3288405 or gnl_DSMZ_unitig_0_quiver_consensus_516706_518142 or gnl_DSMZ_unitig_0_quiver_consensus_912892_911357
   KEGG R01280; MetaNetX MNXR99153

3. FACOAL140(ISO) (rxn05247_c0), EC 6.2.1.2, 6.2.1.3
   ATP + CoA + fa1 → PPi + AMP + fa1coa  (cytosol)
   Genes: gnl_DSMZ_unitig_0_quiver_consensus_1211454_1209952 or gnl_DSMZ_unitig_0_quiver_consensus_3286483_3284906 or gnl_DSMZ_unitig_0_quiver_consensus_3289985_3288405 or gnl_DSMZ_unitig_0_quiver_consensus_516706_518142 or gnl_DSMZ_unitig_0_quiver_consensus_912892_911357

4. FACOAL150(anteiso) (rxn05248_c0), EC 6.2.1.2, 6.2.1.3
   ATP + CoA + fa4 → PPi + AMP + fa4coa  (cytosol)
   Genes: gnl_DSMZ_unitig_0_quiver_consensus_1211454_1209952 or gnl_DSMZ_unitig_0_quiver_consensus_3286483_3284906 or gnl_DSMZ_unitig_0_quiver_consensus_3289985_3288405 or gnl_DSMZ_unitig_0_quiver_consensus_516706_518142 or gnl_DSMZ_unitig_0_quiver_consensus_912892_911357

5. FACOAL150(ISO) (rxn05249_c0), EC 6.2.1.2, 6.2.1.3
   ATP + CoA + fa3 → PPi + AMP + fa3coa  (cytosol)
   Genes: gnl_DSMZ_unitig_0_quiver_consensus_1211454_1209952 or gnl_DSMZ_unitig_0_quiver_consensus_3286483_3284906 or gnl_DSMZ_unitig_0_quiver_consensus_3289985_3288405 or gnl_DSMZ_unitig_0_quiver_consensus_516706_518142 or gnl_DSMZ_unitig_0_quiver_consensus_912892_911357

6. FACOAL160(ISO) (rxn05250_c0), EC 6.2.1.2, 6.2.1.3
   ATP + CoA + fa6 → PPi + AMP + fa6coa  (cytosol)
   Genes: gnl_DSMZ_unitig_0_quiver_consensus_1211454_1209952 or gnl_DSMZ_unitig_0_quiver_consensus_3286483_3284906 or gnl_DSMZ_unitig_0_quiver_consensus_3289985_3288405 or gnl_DSMZ_unitig_0_quiver_consensus_516706_518142 or gnl_DSMZ_unitig_0_quiver_consensus_912892_911357

7. FACOAL170(anteiso) (rxn05251_c0), EC 6.2.1.2, 6.2.1.3
   ATP + CoA + fa12 → PPi + AMP + fa12coa  (cytosol)
   Genes: gnl_DSMZ_unitig_0_quiver_consensus_1211454_1209952 or gnl_DSMZ_unitig_0_quiver_consensus_3286483_3284906 or gnl_DSMZ_unitig_0_quiver_consensus_3289985_3288405 or gnl_DSMZ_unitig_0_quiver_consensus_516706_518142 or gnl_DSMZ_unitig_0_quiver_consensus_912892_911357

8. FACOAL170(ISO) (rxn05252_c0), EC 6.2.1.2, 6.2.1.3
   ATP + CoA + fa11 → PPi + AMP + fa11coa  (cytosol)
   Genes: gnl_DSMZ_unitig_0_quiver_consensus_1211454_1209952 or gnl_DSMZ_unitig_0_quiver_consensus_3286483_3284906 or gnl_DSMZ_unitig_0_quiver_consensus_3289985_3288405 or gnl_DSMZ_unitig_0_quiver_consensus_516706_518142 or gnl_DSMZ_unitig_0_quiver_consensus_912892_911357

9. acyl-coenzyme A ligase (rxn05736_c0), EC 6.2.1.2, 6.2.1.3
   ATP + CoA + Myristic acid → PPi + H+ + AMP + Myristoyl-CoA  (cytosol)
   Genes: gnl_DSMZ_unitig_0_quiver_consensus_1211454_1209952 or gnl_DSMZ_unitig_0_quiver_consensus_3286483_3284906 or gnl_DSMZ_unitig_0_quiver_consensus_3289985_3288405 or gnl_DSMZ_unitig_0_quiver_consensus_516706_518142 or gnl_DSMZ_unitig_0_quiver_consensus_912892_911357

10. fatty-acid-CoA ligase (decanoate transport via vectoral Co-A coupling) (rxn08448_c0), EC 6.2.1.2, 6.2.1.3
   ATP [cytosol] + CoA [cytosol] + H+ [extracellular space] + Decanoate [extracellular space] → PPi [cytosol] + 2 H+ [cytosol] + AMP [cytosol] + Decanoyl-CoA [cytosol]
   Genes: gnl_DSMZ_unitig_0_quiver_consensus_1211454_1209952 or gnl_DSMZ_unitig_0_quiver_consensus_3286483_3284906 or gnl_DSMZ_unitig_0_quiver_consensus_3289985_3288405 or gnl_DSMZ_unitig_0_quiver_consensus_516706_518142 or gnl_DSMZ_unitig_0_quiver_consensus_912892_911357

11. fatty-acid-CoA ligase (dodecanoate transport via vectoral Co-A coupling) (rxn08449_c0), EC 6.2.1.2, 6.2.1.3
   ATP [cytosol] + CoA [cytosol] + H+ [extracellular space] + ddca [extracellular space] → PPi [cytosol] + 2 H+ [cytosol] + AMP [cytosol] + Lauroyl-CoA [cytosol]
   Genes: gnl_DSMZ_unitig_0_quiver_consensus_1211454_1209952 or gnl_DSMZ_unitig_0_quiver_consensus_3286483_3284906 or gnl_DSMZ_unitig_0_quiver_consensus_3289985_3288405 or gnl_DSMZ_unitig_0_quiver_consensus_516706_518142 or gnl_DSMZ_unitig_0_quiver_consensus_912892_911357

12. fatty-acid-CoA ligase (tetradecanoate transport via vectoral Co-A coupling) (rxn08450_c0), EC 6.2.1.2, 6.2.1.3
   ATP [cytosol] + CoA [cytosol] + H+ [extracellular space] + Myristic acid [extracellular space] → PPi [cytosol] + 2 H+ [cytosol] + AMP [cytosol] + Myristoyl-CoA [cytosol]
   Genes: gnl_DSMZ_unitig_0_quiver_consensus_1211454_1209952 or gnl_DSMZ_unitig_0_quiver_consensus_3286483_3284906 or gnl_DSMZ_unitig_0_quiver_consensus_3289985_3288405 or gnl_DSMZ_unitig_0_quiver_consensus_516706_518142 or gnl_DSMZ_unitig_0_quiver_consensus_912892_911357

13. fatty-acid-CoA ligase (tetradecenoate transport via vectoral Co-A coupling) (rxn08451_c0), EC 6.2.1.2, 6.2.1.3
   ATP [cytosol] + CoA [cytosol] + H+ [extracellular space] + tetradecenoate [extracellular space] → PPi [cytosol] + H+ [cytosol] + AMP [cytosol] + Tetradecenoyl-CoA [cytosol]
   Genes: gnl_DSMZ_unitig_0_quiver_consensus_1211454_1209952 or gnl_DSMZ_unitig_0_quiver_consensus_3286483_3284906 or gnl_DSMZ_unitig_0_quiver_consensus_3289985_3288405 or gnl_DSMZ_unitig_0_quiver_consensus_516706_518142 or gnl_DSMZ_unitig_0_quiver_consensus_912892_911357

14. fatty-acid-CoA ligase (hexadecanoate transport via vectoral Co-A coupling) (rxn08452_c0), EC 6.2.1.2, 6.2.1.3
   ATP [cytosol] + CoA [cytosol] + H+ [extracellular space] + Palmitate [extracellular space] → PPi [cytosol] + 2 H+ [cytosol] + AMP [cytosol] + Palmitoyl-CoA [cytosol]
   Genes: gnl_DSMZ_unitig_0_quiver_consensus_1211454_1209952 or gnl_DSMZ_unitig_0_quiver_consensus_3286483_3284906 or gnl_DSMZ_unitig_0_quiver_consensus_3289985_3288405 or gnl_DSMZ_unitig_0_quiver_consensus_516706_518142 or gnl_DSMZ_unitig_0_quiver_consensus_912892_911357

15. fatty-acid-CoA ligase (hexadecenoate transport via vectoral Co-A coupling) (rxn08453_c0), EC 6.2.1.2, 6.2.1.3
   ATP [cytosol] + CoA [cytosol] + H+ [extracellular space] + hexadecenoate [extracellular space] → PPi [cytosol] + H+ [cytosol] + AMP [cytosol] + Hexadecenoyl-CoA [cytosol]
   Genes: gnl_DSMZ_unitig_0_quiver_consensus_1211454_1209952 or gnl_DSMZ_unitig_0_quiver_consensus_3286483_3284906 or gnl_DSMZ_unitig_0_quiver_consensus_3289985_3288405 or gnl_DSMZ_unitig_0_quiver_consensus_516706_518142 or gnl_DSMZ_unitig_0_quiver_consensus_912892_911357

16. fatty-acid-CoA ligase (octadecanoate transport via vectoral Co-A coupling) (rxn08454_c0), EC 6.2.1.2, 6.2.1.3
   ATP [cytosol] + CoA [cytosol] + H+ [extracellular space] + ocdca [extracellular space] → PPi [cytosol] + 2 H+ [cytosol] + AMP [cytosol] + strcoa [cytosol]
   Genes: gnl_DSMZ_unitig_0_quiver_consensus_1211454_1209952 or gnl_DSMZ_unitig_0_quiver_consensus_3286483_3284906 or gnl_DSMZ_unitig_0_quiver_consensus_3289985_3288405 or gnl_DSMZ_unitig_0_quiver_consensus_516706_518142 or gnl_DSMZ_unitig_0_quiver_consensus_912892_911357

17. fatty-acid-CoA ligase (octadecenoate transport via vectoral Co-A coupling) (rxn08455_c0), EC 6.2.1.2, 6.2.1.3
   ATP [cytosol] + CoA [cytosol] + H+ [extracellular space] + octadecenoate [extracellular space] → PPi [cytosol] + H+ [cytosol] + AMP [cytosol] + Octadecenoyl-CoA [cytosol]
   Genes: gnl_DSMZ_unitig_0_quiver_consensus_1211454_1209952 or gnl_DSMZ_unitig_0_quiver_consensus_3286483_3284906 or gnl_DSMZ_unitig_0_quiver_consensus_3289985_3288405 or gnl_DSMZ_unitig_0_quiver_consensus_516706_518142 or gnl_DSMZ_unitig_0_quiver_consensus_912892_911357

18. fatty-acid-CoA ligase (hexanoate transport via vectoral Co-A coupling) (rxn08456_c0), EC 6.2.1.2, 6.2.1.3
   ATP [cytosol] + CoA [cytosol] + H+ [extracellular space] + Hexanoate [extracellular space] → PPi [cytosol] + 2 H+ [cytosol] + AMP [cytosol] + Hexanoyl-CoA [cytosol]
   Genes: gnl_DSMZ_unitig_0_quiver_consensus_1211454_1209952 or gnl_DSMZ_unitig_0_quiver_consensus_3286483_3284906 or gnl_DSMZ_unitig_0_quiver_consensus_3289985_3288405 or gnl_DSMZ_unitig_0_quiver_consensus_516706_518142 or gnl_DSMZ_unitig_0_quiver_consensus_912892_911357

19. fatty-acid-CoA ligase (octanoate transport via vectoral Co-A coupling) (rxn08457_c0), EC 6.2.1.2, 6.2.1.3
   ATP [cytosol] + CoA [cytosol] + H+ [extracellular space] + octanoate [extracellular space] → PPi [cytosol] + 2 H+ [cytosol] + AMP [cytosol] + Octanoyl-CoA [cytosol]
   Genes: gnl_DSMZ_unitig_0_quiver_consensus_1211454_1209952 or gnl_DSMZ_unitig_0_quiver_consensus_3286483_3284906 or gnl_DSMZ_unitig_0_quiver_consensus_3289985_3288405 or gnl_DSMZ_unitig_0_quiver_consensus_516706_518142 or gnl_DSMZ_unitig_0_quiver_consensus_912892_911357

20. octanoyl-CoA ligase (rxn09444_c0), EC 6.2.1.2, 6.2.1.3
   ATP + CoA + octanoate → PPi + H+ + AMP + Octanoyl-CoA  (cytosol)
   Genes: gnl_DSMZ_unitig_0_quiver_consensus_1211454_1209952 or gnl_DSMZ_unitig_0_quiver_consensus_3286483_3284906 or gnl_DSMZ_unitig_0_quiver_consensus_3289985_3288405 or gnl_DSMZ_unitig_0_quiver_consensus_516706_518142 or gnl_DSMZ_unitig_0_quiver_consensus_912892_911357
   MetaNetX MNXR99205

21. fatty-acid--CoA ligase (octadecynoate) (rxn09447_c0), EC 6.2.1.2, 6.2.1.3
   ATP + CoA + octadecynoate → PPi + AMP + Octadecynoyl-CoA  (cytosol)
   Genes: gnl_DSMZ_unitig_0_quiver_consensus_1211454_1209952 or gnl_DSMZ_unitig_0_quiver_consensus_3286483_3284906 or gnl_DSMZ_unitig_0_quiver_consensus_3289985_3288405 or gnl_DSMZ_unitig_0_quiver_consensus_516706_518142 or gnl_DSMZ_unitig_0_quiver_consensus_912892_911357

22. acyl-coenzyme A ligase (rxn09449_c0), EC 6.2.1.2, 6.2.1.3
   ATP + CoA + ocdca → PPi + H+ + AMP + strcoa  (cytosol)
   Genes: gnl_DSMZ_unitig_0_quiver_consensus_1211454_1209952 or gnl_DSMZ_unitig_0_quiver_consensus_3286483_3284906 or gnl_DSMZ_unitig_0_quiver_consensus_3289985_3288405 or gnl_DSMZ_unitig_0_quiver_consensus_516706_518142 or gnl_DSMZ_unitig_0_quiver_consensus_912892_911357
   MetaNetX MNXR99164

23. acyl-coenzyme A ligase (rxn09452_c0), EC 6.2.1.2, 6.2.1.3
   ATP + CoA + ddca → PPi + H+ + AMP + Lauroyl-CoA  (cytosol)
   Genes: gnl_DSMZ_unitig_0_quiver_consensus_1211454_1209952 or gnl_DSMZ_unitig_0_quiver_consensus_3286483_3284906 or gnl_DSMZ_unitig_0_quiver_consensus_3289985_3288405 or gnl_DSMZ_unitig_0_quiver_consensus_516706_518142 or gnl_DSMZ_unitig_0_quiver_consensus_912892_911357
   MetaNetX MNXR120051

24. fatty-acid--CoA ligase (decanoate), peroxisomal (rxn09453_c0), EC 6.2.1.2, 6.2.1.3
   ATP + CoA + Decanoate → PPi + H+ + AMP + Decanoyl-CoA  (cytosol)
   Genes: gnl_DSMZ_unitig_0_quiver_consensus_1211454_1209952 or gnl_DSMZ_unitig_0_quiver_consensus_3286483_3284906 or gnl_DSMZ_unitig_0_quiver_consensus_3289985_3288405 or gnl_DSMZ_unitig_0_quiver_consensus_516706_518142 or gnl_DSMZ_unitig_0_quiver_consensus_912892_911357
   MetaNetX MNXR118203

25. fatty-acid--CoA ligase (Iso-C16:1) (rxn10019_c0), EC 6.2.1.2, 6.2.1.3
   ATP + CoA + Fatty acid (Iso-C16:1) ⇌ PPi + H+ + AMP + Iso-C16:1 CoA  (cytosol)
   Genes: gnl_DSMZ_unitig_0_quiver_consensus_1211454_1209952 or gnl_DSMZ_unitig_0_quiver_consensus_3286483_3284906 or gnl_DSMZ_unitig_0_quiver_consensus_3289985_3288405 or gnl_DSMZ_unitig_0_quiver_consensus_516706_518142 or gnl_DSMZ_unitig_0_quiver_consensus_912892_911357

26. fatty-acid--CoA ligase (anteiso-C17:1) (rxn10020_c0), EC 6.2.1.2, 6.2.1.3
   ATP + CoA + Fatty acid (Anteiso-C17:1) ⇌ PPi + H+ + AMP + Anteiso-C17:1 CoA  (cytosol)
   Genes: gnl_DSMZ_unitig_0_quiver_consensus_1211454_1209952 or gnl_DSMZ_unitig_0_quiver_consensus_3286483_3284906 or gnl_DSMZ_unitig_0_quiver_consensus_3289985_3288405 or gnl_DSMZ_unitig_0_quiver_consensus_516706_518142 or gnl_DSMZ_unitig_0_quiver_consensus_912892_911357

27. fatty-acid--CoA ligase (Iso-C17:1) (rxn10021_c0), EC 6.2.1.2, 6.2.1.3
   ATP + CoA + Fatty acid (Iso-C17:1) ⇌ PPi + H+ + AMP + Iso-C17:1 CoA  (cytosol)
   Genes: gnl_DSMZ_unitig_0_quiver_consensus_1211454_1209952 or gnl_DSMZ_unitig_0_quiver_consensus_3286483_3284906 or gnl_DSMZ_unitig_0_quiver_consensus_3289985_3288405 or gnl_DSMZ_unitig_0_quiver_consensus_516706_518142 or gnl_DSMZ_unitig_0_quiver_consensus_912892_911357

28. fatty-acid--CoA ligase (Iso-C14:0) (rxn10404_c0), EC 6.2.1.2, 6.2.1.3
   ATP + CoA + fa1 → PPi + AMP + Iso-C14:0 CoA  (cytosol)
   Genes: gnl_DSMZ_unitig_0_quiver_consensus_1211454_1209952 or gnl_DSMZ_unitig_0_quiver_consensus_3286483_3284906 or gnl_DSMZ_unitig_0_quiver_consensus_3289985_3288405 or gnl_DSMZ_unitig_0_quiver_consensus_516706_518142 or gnl_DSMZ_unitig_0_quiver_consensus_912892_911357

29. fatty-acid--CoA ligase (anteiso-C15:0) (rxn10405_c0), EC 6.2.1.2, 6.2.1.3
   ATP + CoA + fa4 → PPi + AMP + Anteiso-C15:0 CoA  (cytosol)
   Genes: gnl_DSMZ_unitig_0_quiver_consensus_1211454_1209952 or gnl_DSMZ_unitig_0_quiver_consensus_3286483_3284906 or gnl_DSMZ_unitig_0_quiver_consensus_3289985_3288405 or gnl_DSMZ_unitig_0_quiver_consensus_516706_518142 or gnl_DSMZ_unitig_0_quiver_consensus_912892_911357

30. fatty-acid--CoA ligase (Iso-C15:0) (rxn10406_c0), EC 6.2.1.2, 6.2.1.3
   ATP + CoA + fa3 → PPi + AMP + Iso-C15:0 CoA  (cytosol)
   Genes: gnl_DSMZ_unitig_0_quiver_consensus_1211454_1209952 or gnl_DSMZ_unitig_0_quiver_consensus_3286483_3284906 or gnl_DSMZ_unitig_0_quiver_consensus_3289985_3288405 or gnl_DSMZ_unitig_0_quiver_consensus_516706_518142 or gnl_DSMZ_unitig_0_quiver_consensus_912892_911357

31. fatty-acid--CoA ligase (Iso-C16:0) (rxn10407_c0), EC 6.2.1.2, 6.2.1.3
   ATP + CoA + fa6 → PPi + AMP + Iso-C16:0 CoA  (cytosol)
   Genes: gnl_DSMZ_unitig_0_quiver_consensus_1211454_1209952 or gnl_DSMZ_unitig_0_quiver_consensus_3286483_3284906 or gnl_DSMZ_unitig_0_quiver_consensus_3289985_3288405 or gnl_DSMZ_unitig_0_quiver_consensus_516706_518142 or gnl_DSMZ_unitig_0_quiver_consensus_912892_911357

32. fatty-acid--CoA ligase (Iso-C17:0) (rxn10409_c0), EC 6.2.1.2, 6.2.1.3
   ATP + CoA + fa11 → PPi + AMP + Iso-C17:0 CoA  (cytosol)
   Genes: gnl_DSMZ_unitig_0_quiver_consensus_1211454_1209952 or gnl_DSMZ_unitig_0_quiver_consensus_3286483_3284906 or gnl_DSMZ_unitig_0_quiver_consensus_3289985_3288405 or gnl_DSMZ_unitig_0_quiver_consensus_516706_518142 or gnl_DSMZ_unitig_0_quiver_consensus_912892_911357

33. acyl coa transferase (c18:1(c9)) (rxn12282_c0), EC 6.2.1.2, 6.2.1.3
   ATP + CoA + Oleate → PPi + H+ + AMP + cis-octadec-9-enoyl-coa  (cytosol)
   Genes: gnl_DSMZ_unitig_0_quiver_consensus_1211454_1209952 or gnl_DSMZ_unitig_0_quiver_consensus_3286483_3284906 or gnl_DSMZ_unitig_0_quiver_consensus_3289985_3288405 or gnl_DSMZ_unitig_0_quiver_consensus_516706_518142 or gnl_DSMZ_unitig_0_quiver_consensus_912892_911357
   MetaNetX MNXR122919

Genes: gnl_DSMZ_unitig_0_quiver_consensus_1211454_1209952, gnl_DSMZ_unitig_0_quiver_consensus_3286483_3284906, gnl_DSMZ_unitig_0_quiver_consensus_3289985_3288405, gnl_DSMZ_unitig_0_quiver_consensus_516706_518142, gnl_DSMZ_unitig_0_quiver_consensus_912892_911357